Cardiolipin Biosynthesis CL(16:1(9Z)/18:1(11Z)/18:3(9Z,12Z,15Z)/18:3(9Z,12Z,15Z)) (SMP0084180, PW085198)

Organism: Caenorhabditis elegans
Category: Metabolite Pathway / Metabolic

Summary:
Cardiolipin (CL) is an important component of the inner mitochondrial membrane where it constitutes about 20% of the total lipid composition. It is essential for the optimal function of numerous enzymes that are involved in mitochondrial energy metabolism (Wikipedia). Cardiolipin biosynthesis occurs mainly in the mitochondria, but there also exists an alternative synthesis route for CDP-diacylglycerol that takes place in the endoplasmic reticulum. This second route may supplement this pathway. All membrane-localized enzymes are coloured dark green in the image. First, dihydroxyacetone phosphate (or glycerone phosphate) from glycolysis is used by the cytosolic enzyme glycerol-3-phosphate dehydrogenase [NAD(+)] to synthesize sn-glycerol 3-phosphate. Second, the mitochondrial outer membrane enzyme glycerol-3-phosphate acyltransferase esterifies an acyl-group to the sn-1 position of sn-glycerol 3-phosphate to form 1-acyl-sn-glycerol 3-phosphate (lysophosphatidic acid or LPA). Third, the enzyme 1-acyl-sn-glycerol-3-phosphate acyltransferase converts LPA into phosphatidic acid (PA or 1,2-diacyl-sn-glycerol 3-phosphate) by esterifying an acyl-group to the sn-2 position of the glycerol backbone. PA is then transferred to the inner mitochondrial membrane to continue cardiolipin synthesis. Fourth, magnesium-dependent phosphatidate cytidylyltransferase catalyzes the conversion of PA into CDP-diacylglycerol. Fifth, CDP-diacylglycerol--glycerol-3-phosphate 3-phosphatidyltransferase synthesizes phosphatidylglycerophosphate (PGP). Sixth, phosphatidylglycerophosphatase and protein-tyrosine phosphatase dephosphorylates PGP to form phosphatidylglycerol (PG). Last, cardiolipin synthase catalyzes the synthesis of cardiolipin by transferring a phosphatidyl group from a second CDP-diacylglycerol to PG.

Proteins:
Probable glycerol-3-phosphate dehydrogenase 2 (gpdh-2, P34517); Probable cardiolipin synthase (CMP-forming) (crls-1, O01916); Uncharacterized protein (F13D11.3, Q19388); CDP-diacylglycerol--glycerol-3-phosphate 3-phosphatidyltransferase (pgs-1, Q9BL79); Phosphatidate cytidylyltransferase (cdgs-1, P53439); Putative 1-acyl-sn-glycerol-3-phosphate acyltransferase acl-1 (acl-1, Q93841); Probable glycerol-3-phosphate acyltransferase, mitochondrial (acl-6, Q22949)

Metabolites:
CDP-DG(16:1(9Z)/18:1(11Z)); CDP-DG(18:3(9Z,12Z,15Z)/18:3(9Z,12Z,15Z)); CL(16:1(9Z)/18:1(11Z)/18:3(9Z,12Z,15Z)/18:3(9Z,12Z,15Z)); Coenzyme A; Cytidine monophosphate; Cytidine triphosphate; Dihydroxyacetone phosphate; Glycerol 3-phosphate; Hydrogen Ion; LPA(16:1(9Z)/0:0); NAD; NADH; PA(16:1(9Z)/18:1(11Z)); PG(16:1(9Z)/18:1(11Z)); PGP(16:1(9Z)/18:1(11Z)); Palmitoleyl-CoA; Phosphate; Pyrophosphate; Water; cis-Vaccenoyl-CoA

Steps:
1. NADH + Dihydroxyacetone phosphate + Hydrogen Ion => NAD + Glycerol 3-phosphate; catalysed by Glycerol-3-phosphate dehydrogenase [NAD(+)], cytoplasmic (gpdh-2)
2. Palmitoleyl-CoA + Glycerol 3-phosphate => Coenzyme A + LPA(16:1(9Z)/0:0); catalysed by Probable glycerol-3-phosphate acyltransferase, mitochondrial (acl-6)
3. LPA(16:1(9Z)/0:0) + cis-Vaccenoyl-CoA => Coenzyme A + PA(16:1(9Z)/18:1(11Z)); catalysed by Putative 1-acyl-sn-glycerol-3-phosphate acyltransferase acl-1 (acl-1)
4. Transport: PA(16:1(9Z)/18:1(11Z)) [Mitochondrial Outer Membrane] => PA(16:1(9Z)/18:1(11Z)) [Mitochondrial Inner Membrane]
5. PA(16:1(9Z)/18:1(11Z)) + Cytidine triphosphate => CDP-DG(16:1(9Z)/18:1(11Z)) + Pyrophosphate; catalysed by Phosphatidate cytidylyltransferase (cdgs-1); EC 2.7.7.41
6. CDP-DG(16:1(9Z)/18:1(11Z)) + Glycerol 3-phosphate => Cytidine monophosphate + PGP(16:1(9Z)/18:1(11Z)); catalysed by CDP-diacylglycerol--glycerol-3-phosphate 3-phosphatidyltransferase (pgs-1); EC 2.7.8.5
7. Water + PGP(16:1(9Z)/18:1(11Z)) => PG(16:1(9Z)/18:1(11Z)) + Phosphate; catalysed by Uncharacterized protein (F13D11.3)
8. CDP-DG(18:3(9Z,12Z,15Z)/18:3(9Z,12Z,15Z)) + PG(16:1(9Z)/18:1(11Z)) => Cytidine monophosphate + CL(16:1(9Z)/18:1(11Z)/18:3(9Z,12Z,15Z)/18:3(9Z,12Z,15Z)); catalysed by Probable cardiolipin synthase (CMP-forming) (crls-1)

Linked pathways:
Glycolysis via Dihydroxyacetone phosphate

References:
PMID 22409430, PMID 28978773, PMID 26121959, PMID 7906398, PMID 9851916, PMID 24449268